One subsystem of EMBL GEMs Anaerotignum lactatifermentans DSM 14214, a genome-scale metabolic model of Anaerotignum lactatifermentans DSM 14214: 4 reactions and 6 genes.
The model file names no subsystems; reactions are grouped by the subsystem or pathway that their identifiers have in BiGG, VMH, KEGG or MetaCyc, so a group may be only a fragment of its pathway.

- 2 Fe3+ [extracellular space] + Ubiquinol [cytosol] => 2 Fe2+ [extracellular space] + 2 H+ [extracellular space] + Ubiquinone [cytosol]. Quinon:iron(III) oxidoreductase, no gene assigned.
- 3 H+ [cytosol] + NADH [cytosol] + Ubiquinone [cytosol] => NAD+ [cytosol] + 2 H+ [extracellular space] + Ubiquinol [cytosol]. NADH dehydrogenase, encoded by WP_072850119.1 or WP_072850770.1 or WP_072852547.1 or WP_084730616.1.
- NADH + 2 Rubredoxin oxidized => H+ + NAD+ + 2 Rubredoxin reduced in the cytosol. Rubredoxin oxidoreductase, encoded by WP_072848073.1 and rd [WP_072853648_1].
- 4 H+ + O2 + 4 Rubredoxin reduced => 2 H2O + 4 Rubredoxin oxidized in the cytosol. Rubredoxin oxygen reductase, no gene assigned.

Subsystem: Energy Metabolism